Pyrimidine synthesis in Parasutterella excrementihominis YIT 11859
Subsystem of AGORA 1.03 Parasutterella excrementihominis YIT 11859, a genome-scale metabolic model of Parasutterella excrementihominis YIT 11859. It holds 10 reactions and 14 genes.

- 2 ATP + L-glutamine + H2O + Bicarbonate → 2 ADP + Carbamoyl phosphate + L-glutamate(1-) + 2 H+ + phosphate in the cytosol. Carbamoyl-Phosphate Synthase (Glutamine-Hydrolysing) (EC 6.3.5.5), encoded by 762966.3.peg.215 or 762966.3.peg.217.
- ATP + L-glutamine + H2O + UTP → ADP + CTP + L-glutamate(1-) + 2 H+ + phosphate in the cytosol. CTP Synthase (Glutamine) (EC 6.3.4.2), encoded by 762966.3.peg.102.
- (S)-dihydroorotate + Ubiquinone-8 → Orotate + Ubiquinol-8 in the cytosol. dihydoorotic acid dehydrogenase (quinone8), encoded by g.3277.peg.381.
- Orotate + 5-Phospho-alpha-D-ribose 1-diphosphate → Orotidine 5-phosphate + Diphosphate in the cytosol. Orotidine-5-phosphate pyrophosphate phosphoribosyltransferase, encoded by 762966.3.peg.332.
- H+ + Orotidine 5-phosphate → CO2 + UMP in the cytosol. Orotidine-5-Phosphate Decarboxylase (EC 4.1.1.23), encoded by 762966.3.peg.2168.
- (S)-dihydroorotate + Menaquinone 8 → Menaquinol 8 + Orotate in the cytosol. dihydroorotic acid (menaquinone-8), encoded by g.3277.peg.381.
- (S)-dihydroorotate + Fumarate → Orotate + Succinate in the cytosol. Fumarate dependent DHORD (EC 1.3.98.1), encoded by 762966.3.peg.1085.
- GTP + Thymidine → dTMP + GDP + H+ in the cytosol. thymidine kinase GTPThymidine, no gene assigned.
- ATP + Uridine → ADP + H+ + UMP in the cytosol. Uridine Kinase (ATP:Uridine) (EC 2.7.1.213, 2.7.1.48), no gene assigned.
- alpha-D-Ribose 5-phosphate + uracil ⇌ H2O + Pseudouridine 5-phosphate in the cytosol. yUMP synthetase, encoded by ((g.3277.peg.1981 or g.3277.peg.1954) and g.3277.peg.1986) or (unknown gene and g.3277.peg.1883 and g.3277.peg.1531 and g.3277.peg.708 and unknown gene and g.3277.peg.1488).